Pathway: Carbon metabolism - Pseudomonas kurunegalensis
KEGG pathway pkk01200
Organism: Pseudomonas kurunegalensis (Prokaryotes > Bacteria > other Gammaproteobacteria > Pseudomonas)
The steps and any description are KEGG's general ones. This genome's genes are matched to them by orthology.
Class: Pathway map

Carbon metabolism is the most basic aspect of life. This map presents an overall view of central carbon metabolism, where the number of carbons is shown for each compound denoted by a circle, excluding a cofactor (CoA, CoM, THF, or THMPT) that is replaced by an asterisk. The map contains carbon utilization pathways of glycolysis (map00010), pentose phosphate pathway (map00030), and citrate cycle (map00020), and six known carbon fixation pathways (map00710 and map00720) as well as some pathways of methane metabolism (map00680). The six carbon fixation pathways are: (1) reductive pentose phosphate cycle (Calvin cycle) in plants and cyanobacteria that perform oxygenic photosynthesis, (2) reductive citrate cycle in photosynthetic green sulfur bacteria and some chemolithoautotrophs, (3) 3-hydroxypropionate bi-cycle in photosynthetic green nonsulfur bacteria, two variants of 4-hydroxybutyrate pathways in Crenarchaeota called (4) hydroxypropionate-hydroxybutyrate cycle and (5) dicarboxylate-hydroxybutyrate cycle, and (6) reductive acetyl-CoA pathway in methanogenic bacteria.

Pentose phosphate pathway (Pentose phosphate cycle) (module M00004, complete in this genome):
Step 1: beta-D-Glucose 6-phosphate => D-Glucono-1,5-lactone 6-phosphate. beta-D-Glucose 6-phosphate + NADP+ <=> D-Glucono-1,5-lactone 6-phosphate + NADPH + H+ (R02736, EC 1.1.1.363, 1.1.1.49). Catalysed by glucose-6-phosphate 1-dehydrogenase: zwf (QQ992_05390), zwf (QQ992_18700), zwf (QQ992_27765). Alternatively: beta-D-Glucose 6-phosphate + NAD+ <=> D-Glucono-1,5-lactone 6-phosphate + NADH + H+ (R10907, EC 1.1.1.363). Catalysed by glucose-6-phosphate 1-dehydrogenase: zwf.
Step 2: D-Glucono-1,5-lactone 6-phosphate => 6-Phospho-D-gluconate. D-Glucono-1,5-lactone 6-phosphate + H2O <=> 6-Phospho-D-gluconate (R02035, EC 3.1.1.31). Catalysed by 6-phosphogluconolactonase: pgl (QQ992_05395); 6-phosphogluconolactonase: QQ992_08100.
Step 3: 6-Phospho-D-gluconate => D-Ribulose 5-phosphate. 6-Phospho-D-gluconate + NADP+ <=> D-Ribulose 5-phosphate + CO2 + NADPH + H+ (R01528, EC 1.1.1.44). Catalysed by 6-phosphogluconate dehydrogenase: gnd (QQ992_18705). Alternatively: 6-Phospho-D-gluconate + NAD+ <=> D-Ribulose 5-phosphate + CO2 + NADH + H+ (R10221, EC 1.1.1.343). Catalysed by 6-phosphogluconate dehydrogenase: gnd.
Step 4: D-Ribulose 5-phosphate <=> D-Xylulose 5-phosphate (R01529, EC 5.1.3.1). Catalysed by ribulose-phosphate 3-epimerase: rpe (QQ992_02355).
Step 5: From the product of step 3: D-Ribulose 5-phosphate <=> D-Ribose 5-phosphate. D-Ribose 5-phosphate <=> D-Ribulose 5-phosphate (R01056, EC 5.3.1.6). Catalysed by ribose 5-phosphate isomerase A: rpiA (QQ992_26740).
Step 6: D-Ribose 5-phosphate + D-Xylulose 5-phosphate <=> Sedoheptulose 7-phosphate + D-Glyceraldehyde 3-phosphate. Sedoheptulose 7-phosphate + D-Glyceraldehyde 3-phosphate <=> D-Ribose 5-phosphate + D-Xylulose 5-phosphate (R01641, EC 2.2.1.1). Catalysed by transketolase: tkt (QQ992_25765).
Step 7: Sedoheptulose 7-phosphate + D-Glyceraldehyde 3-phosphate <=> D-Erythrose 4-phosphate + D-Fructose 6-phosphate (R08575, EC 2.2.1.2). Catalysed by transaldolase: tal (QQ992_08770).
Step 8: D-Erythrose 4-phosphate + D-Xylulose 5-phosphate <=> D-Fructose 6-phosphate + D-Glyceraldehyde 3-phosphate. D-Fructose 6-phosphate + D-Glyceraldehyde 3-phosphate <=> D-Erythrose 4-phosphate + D-Xylulose 5-phosphate (R01067, EC 2.2.1.1). Catalysed by transketolase: tkt.
Step 9: D-Fructose 6-phosphate <=> alpha-D-Glucose 6-phosphate. alpha-D-Glucose 6-phosphate <=> D-Fructose 6-phosphate (R13199, EC 5.3.1.9). Catalysed by glucose-6-phosphate isomerase: pgi (QQ992_24340).
Step 10: alpha-D-Glucose 6-phosphate <=> beta-D-Glucose 6-phosphate (R02739, EC 5.3.1.9). Catalysed by glucose-6-phosphate isomerase: pgi.

Citrate cycle (TCA cycle, Krebs cycle) (module M00009, complete in this genome):
Step 1: Acetyl-CoA + Oxaloacetate <=> Citrate. Citrate + CoA <=> Acetyl-CoA + H2O + Oxaloacetate (R00351, EC 2.3.3.1, 2.3.3.5). Catalysed by citrate synthase: gltA (QQ992_19340); 2-methylcitrate synthase: prpC (QQ992_09555).
Step 2: Citrate => Isocitrate. Citrate <=> cis-Aconitate + H2O (R01325, EC 4.2.1.3). Catalysed by aconitate hydratase 2 / 2-methylisocitrate dehydratase: acnB (QQ992_09575); aconitate hydratase A / 2-methylisocitrate dehydratase: acnA (QQ992_08495). Then: Isocitrate <=> cis-Aconitate + H2O (R01900, EC 4.2.1.3). Catalysed by aconitate hydratase 2 / 2-methylisocitrate dehydratase: acnB; aconitate hydratase A / 2-methylisocitrate dehydratase: acnA. Alternatively: Citrate <=> Isocitrate (R01324, EC 4.2.1.3). Catalysed by aconitate hydratase 2 / 2-methylisocitrate dehydratase: acnB; aconitate hydratase A / 2-methylisocitrate dehydratase: acnA.
Step 3: Isocitrate => 2-Oxoglutarate. Isocitrate + NADP+ <=> Oxalosuccinate + NADPH + H+ (R01899, EC 1.1.1.42). Catalysed by isocitrate dehydrogenase: icd (QQ992_18550), QQ992_18555. Then: Oxalosuccinate <=> 2-Oxoglutarate + CO2 (R00268, EC 1.1.1.42). Catalysed by isocitrate dehydrogenase: icd, QQ992_18555. Alternatively: Isocitrate + NADP+ <=> 2-Oxoglutarate + CO2 + NADPH + H+ (R00267, EC 1.1.1.42). Catalysed by isocitrate dehydrogenase: icd, QQ992_18555.
Step 4: 2-Oxoglutarate + Enzyme N6-(lipoyl)lysine => [Dihydrolipoyllysine-residue succinyltransferase] S-succinyldihydrolipoyllysine. 2-Oxoglutarate + Thiamin diphosphate <=> 3-Carboxy-1-hydroxypropyl-ThPP + CO2 (R00621, EC 1.2.4.2). Catalysed by 2-oxoglutarate dehydrogenase E1 component: QQ992_19315. Then: 3-Carboxy-1-hydroxypropyl-ThPP + Enzyme N6-(lipoyl)lysine <=> [Dihydrolipoyllysine-residue succinyltransferase] S-succinyldihydrolipoyllysine + Thiamin diphosphate (R03316, EC 1.2.4.2). Catalysed by 2-oxoglutarate dehydrogenase E1 component: QQ992_19315. Alternatively: 2-Oxoglutarate + Enzyme N6-(lipoyl)lysine <=> [Dihydrolipoyllysine-residue succinyltransferase] S-succinyldihydrolipoyllysine + CO2 (R01700, EC 1.2.4.2). Catalysed by 2-oxoglutarate dehydrogenase E1 component: QQ992_19315.
Step 5: [Dihydrolipoyllysine-residue succinyltransferase] S-succinyldihydrolipoyllysine => Succinyl-CoA + Enzyme N6-(dihydrolipoyl)lysine. Succinyl-CoA + Enzyme N6-(dihydrolipoyl)lysine <=> CoA + [Dihydrolipoyllysine-residue succinyltransferase] S-succinyldihydrolipoyllysine (R02570, EC 2.3.1.61). Catalysed by 2-oxoglutarate dehydrogenase E2 component (dihydrolipoamide succinyltransferase): odhB (QQ992_19310).
Step 6: Enzyme N6-(dihydrolipoyl)lysine => Enzyme N6-(lipoyl)lysine. Enzyme N6-(dihydrolipoyl)lysine + NAD+ <=> Enzyme N6-(lipoyl)lysine + NADH + H+ (R07618, EC 1.8.1.4). Catalysed by dihydrolipoyl dehydrogenase: lpdA (QQ992_19305), lpdA (QQ992_20345), lpdA (QQ992_27845).
Step 7: Succinyl-CoA <=> Succinate. ATP + Succinate + CoA <=> ADP + Orthophosphate + Succinyl-CoA (R00405, EC 6.2.1.5). Catalysed by succinyl-CoA synthetase alpha subunit: sucD (QQ992_19295); succinyl-CoA synthetase beta subunit: sucC (QQ992_19300). Alternatively: Succinyl-CoA + Acetate <=> Acetyl-CoA + Succinate (R10343, EC 2.8.3.18). Catalysed by succinyl-CoA:acetate CoA-transferase: QQ992_00540.
Step 8: Succinate <=> Fumarate. Quinone + Succinate <=> Hydroquinone + Fumarate (R02164, EC 1.3.5.1). Catalysed by succinate dehydrogenase flavoprotein subunit: sdhA (QQ992_19325); succinate dehydrogenase iron-sulfur subunit: QQ992_19320; succinate dehydrogenase cytochrome b subunit: sdhC (QQ992_19335); succinate dehydrogenase membrane anchor subunit: sdhD (QQ992_19330).
Step 9: Fumarate <=> (S)-Malate. (S)-Malate <=> Fumarate + H2O (R01082, EC 4.2.1.2). Catalysed by fumarate hydratase, class I: QQ992_23055; fumarate hydratase, class II: QQ992_04990, QQ992_06850.
Step 10: (S)-Malate => Oxaloacetate. (S)-Malate + NAD+ <=> Oxaloacetate + NADH + H+ (R00342, EC 1.1.1.37). Catalysed by malate dehydrogenase: QQ992_03645. Alternatively: (S)-Malate + Quinone <=> Oxaloacetate + Hydroquinone (R00361, EC 1.1.5.4). Catalysed by malate dehydrogenase (quinone): mqo (QQ992_04185), mqo (QQ992_13985), mqo (QQ992_21315).

Methylcitrate cycle (module M00982, complete in this genome):
Step 1: Oxaloacetate + Propanoyl-CoA <=> 2-Methylcitrate. 2-Methylcitrate + CoA <=> Propanoyl-CoA + Oxaloacetate + H2O (R00931, EC 2.3.3.5). Catalysed by 2-methylcitrate synthase: prpC.
Step 2: 2-Methylcitrate => 2-Methyl-trans-aconitate. 2-Methylcitrate <=> 2-Methyl-trans-aconitate + H2O (R11263, EC 4.2.1.117). Catalysed by 2-methylcitrate dehydratase (2-methyl-trans-aconitate forming): acnD (QQ992_09560).
Step 3: 2-Methyl-trans-aconitate <=> (Z)-But-2-ene-1,2,3-tricarboxylate (R11264, EC 5.3.3.-). Catalysed by 2-methylaconitate isomerase: prpF (QQ992_09565).
- Alternative to steps 2-3: 2-Methylcitrate => (Z)-But-2-ene-1,2,3-tricarboxylate. 2-Methylcitrate <=> (Z)-But-2-ene-1,2,3-tricarboxylate + H2O (R04424, EC 4.2.1.79). Catalysed by 2-methylcitrate dehydratase: prpD (QQ992_09570).
Step 4: (Z)-But-2-ene-1,2,3-tricarboxylate <=> (2S,3R)-3-Hydroxybutane-1,2,3-tricarboxylate. (2S,3R)-3-Hydroxybutane-1,2,3-tricarboxylate <=> (Z)-But-2-ene-1,2,3-tricarboxylate + H2O (R04425, EC 4.2.1.99). Catalysed by aconitate hydratase 2 / 2-methylisocitrate dehydratase: acnB; aconitate hydratase A / 2-methylisocitrate dehydratase: acnA.
Step 5: (2S,3R)-3-Hydroxybutane-1,2,3-tricarboxylate <=> Succinate. (2S,3R)-3-Hydroxybutane-1,2,3-tricarboxylate <=> Pyruvate + Succinate (R00409, EC 4.1.3.30). Catalysed by isocitrate/methylisocitrate lyase: aceA (QQ992_18955); methylisocitrate lyase: prpB (QQ992_09550).
Step 6: Succinate <=> Fumarate. Reaction R02164 (sdhA, QQ992_19320, sdhC, sdhD), as in step 8 of module M00009.
Step 7: Fumarate <=> (S)-Malate. Reaction R01082 (QQ992_23055, QQ992_04990, QQ992_06850), as in step 9 of module M00009.
Step 8: (S)-Malate => Oxaloacetate. Reaction R00342 (QQ992_03645), as in step 10 of module M00009. Alternatively: Reaction R00361 (mqo), as in step 10 of module M00009.

Glycolysis, core module involving three-carbon compounds (module M00002, complete in this genome):
Step 1: Glycerone phosphate <=> D-Glyceraldehyde 3-phosphate. D-Glyceraldehyde 3-phosphate <=> Glycerone phosphate (R01015, EC 5.3.1.1). Catalysed by triosephosphate isomerase (TIM): tpiA (QQ992_24425).
Step 2: D-Glyceraldehyde 3-phosphate <=> 3-Phospho-D-glyceroyl phosphate. D-Glyceraldehyde 3-phosphate + Orthophosphate + NAD+ <=> 3-Phospho-D-glyceroyl phosphate + NADH + H+ (R01061, EC 1.2.1.12). Catalysed by glyceraldehyde 3-phosphate dehydrogenase (phosphorylating): gap (QQ992_05330), QQ992_08675.
Step 3: 3-Phospho-D-glyceroyl phosphate <=> 3-Phospho-D-glycerate. ATP + 3-Phospho-D-glycerate <=> ADP + 3-Phospho-D-glyceroyl phosphate (R01512, EC 2.7.2.3). Catalysed by phosphoglycerate kinase: QQ992_25755.
Step 4: 3-Phospho-D-glycerate <=> 2-Phospho-D-glycerate. 2-Phospho-D-glycerate <=> 3-Phospho-D-glycerate (R01518, EC 5.4.2.12). Catalysed by 2,3-bisphosphoglycerate-independent phosphoglycerate mutase: gpmI (QQ992_26215).
Step 5: 2-Phospho-D-glycerate <=> Phosphoenolpyruvate. 2-Phospho-D-glycerate <=> Phosphoenolpyruvate + H2O (R00658, EC 4.2.1.11). Catalysed by enolase 1/2/3: eno (QQ992_06145).
Step 6: Phosphoenolpyruvate => Pyruvate. ATP + Pyruvate <=> ADP + Phosphoenolpyruvate (R00200, EC 2.7.1.40). Catalysed by pyruvate kinase: pyk (QQ992_19845), pyk (QQ992_23040).

Glyoxylate cycle (module M00012, complete in this genome):
Step 1: Acetyl-CoA + Oxaloacetate <=> Citrate. Reaction R00351 (gltA, prpC), as in step 1 of module M00009.
Step 2: Citrate => cis-Aconitate. Reaction R01325 (acnB, acnA), as in step 2 of module M00009.
Step 3: cis-Aconitate => Isocitrate. Reaction R01900 (acnB, acnA), as in step 2 of module M00009.
Step 4: Isocitrate => Glyoxylate. Isocitrate <=> Succinate + Glyoxylate (R00479, EC 4.1.3.1). Catalysed by isocitrate/methylisocitrate lyase: aceA.
Step 5: Acetyl-CoA + Glyoxylate <=> (S)-Malate. (S)-Malate + CoA <=> Acetyl-CoA + H2O + Glyoxylate (R00472, EC 2.3.3.9). Catalysed by malate synthase: QQ992_01760, QQ992_15945.
Step 6: (S)-Malate <=> Oxaloacetate. Reaction R00342 (QQ992_03645), as in step 10 of module M00009.

Entner-Doudoroff pathway, glucose-6P => glyceraldehyde-3P + pyruvate (module M00008, complete in this genome):
Step 1: beta-D-Glucose 6-phosphate => D-Glucono-1,5-lactone 6-phosphate. Reaction R02736 (zwf), as in step 1 of module M00004.
Step 2: D-Glucono-1,5-lactone 6-phosphate => 6-Phospho-D-gluconate. Reaction R02035 (pgl, QQ992_08100), as in step 2 of module M00004.
Step 3: 6-Phospho-D-gluconate => 2-Dehydro-3-deoxy-6-phospho-D-gluconate. 6-Phospho-D-gluconate <=> 2-Dehydro-3-deoxy-6-phospho-D-gluconate + H2O (R02036, EC 4.2.1.12). Catalysed by phosphogluconate dehydratase: edd (QQ992_05335).
Step 4: 2-Dehydro-3-deoxy-6-phospho-D-gluconate <=> D-Glyceraldehyde 3-phosphate + Pyruvate (R05605, EC 4.1.2.14). Catalysed by 2-dehydro-3-deoxyphosphogluconate aldolase / (4S)-4-hydroxy-2-oxoglutarate aldolase: QQ992_05400.

Glycine cleavage system (module M00621, complete in this genome):
Step 1: Glycine + Lipoylprotein <=> [Protein]-S8-aminomethyldihydrolipoyllysine + CO2 (R03425, EC 1.4.4.2). Catalysed by glycine cleavage system P protein (glycine dehydrogenase): gcvP (QQ992_05200), gcvP (QQ992_26960).
Step 2: [Protein]-S8-aminomethyldihydrolipoyllysine + Tetrahydrofolate <=> Dihydrolipoylprotein + 5,10-Methylenetetrahydrofolate + Ammonia (R04125, EC 2.1.2.10). Catalysed by glycine cleavage system T protein (aminomethyltransferase): gcvT (QQ992_05190), gcvT (QQ992_26970).
Step 3: Dihydrolipoylprotein => Lipoylprotein. Dihydrolipoylprotein + NAD+ <=> Lipoylprotein + NADH + H+ (R03815, EC 1.8.1.4). Catalysed by dihydrolipoyl dehydrogenase: lpdA.
Step 4: From the substrate of step 2: Glycine + Tetrahydrofolate => Ammonia + 5,10-Methylenetetrahydrofolate. Glycine + Tetrahydrofolate + NAD+ <=> 5,10-Methylenetetrahydrofolate + Ammonia + CO2 + NADH + H+ (R01221, EC 1.4.1.27). Catalysed by glycine cleavage system P protein (glycine dehydrogenase): gcvP; dihydrolipoyl dehydrogenase: lpdA; glycine cleavage system T protein (aminomethyltransferase): gcvT; glycine cleavage system H protein: gcvH (QQ992_05205), gcvH (QQ992_26965).

Serine biosynthesis, glycerate-3P => serine (module M00020, complete in this genome):
Step 1: 3-Phospho-D-glycerate => 3-Phosphonooxypyruvate. 3-Phospho-D-glycerate + NAD+ <=> 3-Phosphonooxypyruvate + NADH + H+ (R01513, EC 1.1.1.95). Catalysed by D-3-phosphoglycerate dehydrogenase / 2-oxoglutarate reductase: serA (QQ992_26765).
Step 2: 3-Phosphonooxypyruvate => O-Phospho-L-serine. O-Phospho-L-serine + 2-Oxoglutarate <=> 3-Phosphonooxypyruvate + L-Glutamate (R04173, EC 2.6.1.52). Catalysed by phosphoserine aminotransferase: serC (QQ992_06915).
Step 3: O-Phospho-L-serine => L-Serine. O-Phospho-L-serine + H2O <=> L-Serine + Orthophosphate (R00582, EC 3.1.3.3). Catalysed by phosphoserine phosphatase: serB (QQ992_25490).

Cysteine biosynthesis, serine => cysteine (module M00021, complete in this genome):
Step 1: L-Serine => O-Acetyl-L-serine. L-Serine + Acetyl-CoA <=> O-Acetyl-L-serine + CoA (R00586, EC 2.3.1.30). Catalysed by serine O-acetyltransferase: QQ992_01010, cysE (QQ992_04655), QQ992_13390, QQ992_22270.
Step 2: O-Acetyl-L-serine + Hydrogen sulfide => L-Cysteine. O-Acetyl-L-serine + Hydrogen sulfide <=> L-Cysteine + Acetate (R00897, EC 2.5.1.47). Catalysed by cysteine synthase: cysK (QQ992_21075).

Reductive pentose phosphate cycle (Calvin cycle) (module M00165, partly present):
Step 1: CO2 + D-Ribulose 1,5-bisphosphate => 3-Phospho-D-glycerate. Reaction R00024. No gene is listed for this step.
Step 2: 3-Phospho-D-glycerate <=> 3-Phospho-D-glyceroyl phosphate. Reaction R01512 (QQ992_25755), as in step 3 of module M00002.
Step 3: 3-Phospho-D-glyceroyl phosphate <=> D-Glyceraldehyde 3-phosphate. Reaction R01061 (gap, QQ992_08675), as in step 2 of module M00002.
Step 4: D-Glyceraldehyde 3-phosphate <=> Glycerone phosphate. Reaction R01015 (tpiA), as in step 1 of module M00002.
Step 5: D-Glyceraldehyde 3-phosphate + Glycerone phosphate <=> D-Fructose 1,6-bisphosphate. D-Fructose 1,6-bisphosphate <=> Glycerone phosphate + D-Glyceraldehyde 3-phosphate (R01068, EC 4.1.2.13). Catalysed by fructose-bisphosphate aldolase, class II: fba (QQ992_25740).
Step 6: D-Fructose 1,6-bisphosphate => D-Fructose 6-phosphate. D-Fructose 1,6-bisphosphate + H2O <=> D-Fructose 6-phosphate + Orthophosphate (R00762, EC 3.1.3.11). Catalysed by fructose-1,6-bisphosphatase I: QQ992_26150.
Step 7: D-Fructose 6-phosphate + D-Glyceraldehyde 3-phosphate <=> D-Erythrose 4-phosphate + D-Xylulose 5-phosphate. Reaction R01067 (tkt), as in step 8 of module M00004.
Step 8: D-Erythrose 4-phosphate + Glycerone phosphate => Sedoheptulose 1,7-bisphosphate. Sedoheptulose 1,7-bisphosphate <=> Glycerone phosphate + D-Erythrose 4-phosphate (R01829, EC 4.1.2.13). Catalysed by fructose-bisphosphate aldolase, class II: fba.
Step 9: From the product of step 7: D-Erythrose 4-phosphate + D-Fructose 6-phosphate <=> Sedoheptulose 7-phosphate + D-Glyceraldehyde 3-phosphate. Reaction R08575 (tal), as in step 7 of module M00004.
Step 10: From the product of step 8: Sedoheptulose 1,7-bisphosphate => Sedoheptulose 7-phosphate. Reaction R01845. No gene is listed for this step.
Step 11: Sedoheptulose 7-phosphate + D-Glyceraldehyde 3-phosphate <=> D-Ribose 5-phosphate + D-Xylulose 5-phosphate. Reaction R01641 (tkt), as in step 6 of module M00004.
Step 12: D-Ribose 5-phosphate <=> D-Ribulose 5-phosphate. Reaction R01056 (rpiA), as in step 5 of module M00004.
Step 13: From the product of step 11: D-Xylulose 5-phosphate <=> D-Ribulose 5-phosphate. Reaction R01529 (rpe), as in step 4 of module M00004.
Step 14: D-Ribulose 5-phosphate => D-Ribulose 1,5-bisphosphate. Reaction R01523. No gene is listed for this step.

Reductive citrate cycle (Arnon-Buchanan cycle) (module M00173, partly present):
Step 1: Acetyl-CoA <=> Pyruvate. Reaction R01196 or R10866. No gene is listed for this step.
Step 2: Pyruvate => Phosphoenolpyruvate. ATP + Pyruvate + H2O <=> AMP + Phosphoenolpyruvate + Orthophosphate (R00199, EC 2.7.9.2). Catalysed by pyruvate, water dikinase: ppsA (QQ992_08340).
Step 3: Phosphoenolpyruvate => Oxaloacetate. Orthophosphate + Oxaloacetate <=> H2O + Phosphoenolpyruvate + CO2 (R00345, EC 4.1.1.31). Catalysed by phosphoenolpyruvate carboxylase: ppc (QQ992_05840).
- Alternative to steps 2-3: Pyruvate => Oxaloacetate. ATP + Pyruvate + HCO3- <=> ADP + Orthophosphate + Oxaloacetate (R00344, EC 6.4.1.1). Catalysed by pyruvate carboxylase subunit A: QQ992_27745; pyruvate carboxylase subunit B: oadA (QQ992_27740).
Step 4: Oxaloacetate <=> (S)-Malate. Reaction R00342 (QQ992_03645), as in step 10 of module M00009.
Step 5: (S)-Malate <=> Fumarate. Reaction R01082 (QQ992_23055, QQ992_04990, QQ992_06850), as in step 9 of module M00009.
Step 6: Fumarate <=> Succinate. Reaction R02164 (sdhA, QQ992_19320, sdhC, sdhD), as in step 8 of module M00009.
Step 7: Succinate <=> Succinyl-CoA. Reaction R00405 (sucD, sucC), as in step 7 of module M00009.
Step 8: Succinyl-CoA <=> 2-Oxoglutarate. Reaction R01197. No gene is listed for this step.
Step 9: 2-Oxoglutarate <=> Isocitrate. Reaction R00267 (icd, QQ992_18555), as in step 3 of module M00009.
Step 10: Isocitrate => cis-Aconitate. Reaction R01900 (acnB, acnA), as in step 2 of module M00009.
Step 11: cis-Aconitate => Citrate. Reaction R01325 (acnB, acnA), as in step 2 of module M00009.
Step 12: Citrate => (3S)-Citryl-CoA. Reaction R01322. No gene is listed for this step.
Step 13: (3S)-Citryl-CoA => Oxaloacetate + Acetyl-CoA. Reaction R00354. No gene is listed for this step.

Formaldehyde assimilation, serine pathway (module M00346, partly present):
Step 1: Glycine => L-Serine. 5,10-Methylenetetrahydrofolate + Glycine + H2O <=> Tetrahydrofolate + L-Serine (R00945, EC 2.1.2.1). Catalysed by glycine hydroxymethyltransferase: QQ992_01580, glyA (QQ992_03700).
Step 2: L-Serine => Hydroxypyruvate. Reaction R00588. No gene is listed for this step.
Step 3: Hydroxypyruvate => D-Glycerate. D-Glycerate + NAD+ <=> Hydroxypyruvate + NADH + H+ (R01388, EC 1.1.1.29). Catalysed by glycerate dehydrogenase: QQ992_04240.
Step 4: D-Glycerate => 2-Phospho-D-glycerate. D-Glycerate + ATP <=> 2-Phospho-D-glycerate + ADP (R08572, EC 2.7.1.165). Catalysed by glycerate 2-kinase: QQ992_19840.
Step 5: 2-Phospho-D-glycerate <=> Phosphoenolpyruvate. Reaction R00658 (eno), as in step 5 of module M00002.
Step 6: Phosphoenolpyruvate => Oxaloacetate. Reaction R00345 (ppc), as in step 3 of module M00173.
Step 7: Oxaloacetate <=> (S)-Malate. Reaction R00342 (QQ992_03645), as in step 10 of module M00009.
Step 8: (S)-Malate => L-Malyl-CoA. Reaction R01256. No gene is listed for this step.
Step 9: L-Malyl-CoA <=> Glyoxylate. Reaction R00473. No gene is listed for this step.
Step 10: Glyoxylate => Glycine. Reaction R00588. No gene is listed for this step.

Further reactions:
- Acetyl-CoA => Malonyl-CoA. ATP + Acetyl-CoA + HCO3- <=> ADP + Orthophosphate + Malonyl-CoA (R00742, EC 6.4.1.2). Catalysed by acetyl-CoA carboxylase, biotin carboxylase subunit: accC (QQ992_03130); acetyl-CoA carboxylase carboxyl transferase subunit alpha: QQ992_06130; acetyl-CoA carboxylase carboxyl transferase subunit beta: accD (QQ992_07960); acetyl-CoA carboxylase biotin carboxyl carrier protein: accB (QQ992_03135).
- 3-Hydroxypropionyl-CoA => Propenoyl-CoA. 3-Hydroxypropionyl-CoA <=> Propenoyl-CoA + H2O (R03045, EC 4.2.1.17). Catalysed by 3-hydroxyacyl-CoA dehydrogenase / enoyl-CoA hydratase / 3-hydroxybutyryl-CoA epimerase / enoyl-CoA isomerase: fadB (QQ992_08605).
- Crotonoyl-CoA <=> (S)-3-Hydroxybutanoyl-CoA. (S)-3-Hydroxybutanoyl-CoA <=> Crotonoyl-CoA + H2O (R03026, EC 4.2.1.17). Catalysed by 3-hydroxyacyl-CoA dehydrogenase / enoyl-CoA hydratase / 3-hydroxybutyryl-CoA epimerase / enoyl-CoA isomerase: fadB.
- (S)-3-Hydroxybutanoyl-CoA <=> Acetoacetyl-CoA. (S)-3-Hydroxybutanoyl-CoA + NAD+ <=> Acetoacetyl-CoA + NADH + H+ (R01975, EC 1.1.1.35). Catalysed by 3-hydroxyacyl-CoA dehydrogenase / enoyl-CoA hydratase / 3-hydroxybutyryl-CoA epimerase / enoyl-CoA isomerase: fadB.
- Acetoacetyl-CoA <=> Acetyl-CoA. 2 Acetyl-CoA <=> CoA + Acetoacetyl-CoA (R00238, EC 2.3.1.9). Catalysed by acetyl-CoA C-acetyltransferase: QQ992_03245, QQ992_09070, QQ992_15975, QQ992_23940.
- alpha-D-Glucose => alpha-D-Glucose 6-phosphate. ATP + alpha-D-Glucose <=> ADP + alpha-D-Glucose 6-phosphate (R01786, EC 2.7.1.2). Catalysed by glucokinase: QQ992_05340.
- Hydrogen peroxide => Oxygen. 2 Hydrogen peroxide <=> Oxygen + 2 H2O (R00009, EC 1.11.1.6). Catalysed by catalase: katE (QQ992_00345), QQ992_02715, QQ992_14235, QQ992_17375.
- Acetyl phosphate <=> Acetyl-CoA. Acetyl-CoA + Orthophosphate <=> CoA + Acetyl phosphate (R00230, EC 2.3.1.8). Catalysed by phosphate acetyltransferase: pta (QQ992_04285).
- Acetate => Acetyl-CoA. ATP + Acetate + CoA <=> AMP + Diphosphate + Acetyl-CoA (R00235, EC 6.2.1.1). Catalysed by acetyl-CoA synthetase: QQ992_09060, acs (QQ992_20610), acs (QQ992_24345).
- 10-Formyltetrahydrofolate => 5,10-Methenyltetrahydrofolate. 5,10-Methenyltetrahydrofolate + H2O <=> 10-Formyltetrahydrofolate + H+ (R01655, EC 3.5.4.9). Catalysed by methylenetetrahydrofolate dehydrogenase (NADP+) / methenyltetrahydrofolate cyclohydrolase: folD (QQ992_09345), folD (QQ992_12825), folD (QQ992_16170).
- 5,10-Methenyltetrahydrofolate => 5,10-Methylenetetrahydrofolate. 5,10-Methylenetetrahydrofolate + NADP+ <=> 5,10-Methenyltetrahydrofolate + NADPH (R01220, EC 1.5.1.5). Catalysed by methylenetetrahydrofolate dehydrogenase (NADP+) / methenyltetrahydrofolate cyclohydrolase: folD.
- 5,10-Methylenetetrahydrofolate => 5-Methyltetrahydrofolate. 5-Methyltetrahydrofolate + NAD+ <=> 5,10-Methylenetetrahydrofolate + NADH + H+ (R07168, EC 1.5.1.54). Catalysed by methylenetetrahydrofolate reductase (NADH): QQ992_23960, metF (QQ992_25825).
- Propanoyl-CoA => Propenoyl-CoA. Electron-transferring flavoprotein + Propanoyl-CoA <=> Reduced electron-transferring flavoprotein + Propenoyl-CoA (R04432, EC 1.3.8.1). Catalysed by butyryl-CoA dehydrogenase: QQ992_09075.
- 3-Oxopropanoate => Acetyl-CoA. 3-Oxopropanoate + CoA + NAD+ <=> Acetyl-CoA + CO2 + NADH + H+ (R00705, EC 1.2.1.18, 1.2.1.27). Catalysed by malonate-semialdehyde dehydrogenase (acetylating) / methylmalonate-semialdehyde dehydrogenase: QQ992_03325, QQ992_12930, QQ992_24150.
- 3-Oxopropanoate => Acetyl-CoA. 3-Oxopropanoate + CoA + NADP+ <=> Acetyl-CoA + CO2 + NADPH + H+ (R00706, EC 1.2.1.18). Catalysed by malonate-semialdehyde dehydrogenase (acetylating) / methylmalonate-semialdehyde dehydrogenase: QQ992_03325, QQ992_12930, QQ992_24150.
- Oxaloacetate => Phosphoenolpyruvate. ATP + Oxaloacetate <=> ADP + Phosphoenolpyruvate + CO2 (R00341, EC 4.1.1.49). Catalysed by phosphoenolpyruvate carboxykinase (ATP): QQ992_01140.
- (S)-Malate <=> Pyruvate + CO2. (S)-Malate + NADP+ <=> Pyruvate + CO2 + NADPH + H+ (R00216, EC 1.1.1.40). Catalysed by malate dehydrogenase (oxaloacetate-decarboxylating)(NADP+): QQ992_26420.
- D-Ribose 5-phosphate <=> 5-Phospho-alpha-D-ribose 1-diphosphate. ATP + D-Ribose 5-phosphate <=> AMP + 5-Phospho-alpha-D-ribose 1-diphosphate (R01049, EC 2.7.6.1). Catalysed by ribose-phosphate pyrophosphokinase: QQ992_04030.
- Pyruvate => Acetyl-CoA. Pyruvate + CoA + NAD+ <=> Acetyl-CoA + CO2 + NADH + H+ (R00209, EC 1.2.1.104). Catalysed by pyruvate dehydrogenase E1 component: aceE (QQ992_01670); dihydrolipoyl dehydrogenase: lpdA; pyruvate dehydrogenase E2 component (dihydrolipoyllysine-residue acetyltransferase): aceF (QQ992_01665), QQ992_03105.
- Crotonoyl-CoA => Butanoyl-CoA. Butanoyl-CoA + NAD+ <=> Crotonoyl-CoA + NADH + H+ (R01171, EC 1.3.1.44). Catalysed by enoyl-[acyl-carrier protein] reductase / trans-2-enoyl-CoA reductase (NAD+): QQ992_23900.
- Butanoyl-CoA => Crotonoyl-CoA. Butanoyl-CoA + FAD <=> FADH2 + Crotonoyl-CoA (R01175, EC 1.3.8.1). Catalysed by butyryl-CoA dehydrogenase: QQ992_09075.
- (S)-3-Hydroxybutanoyl-CoA <=> Acetoacetyl-CoA. (S)-3-Hydroxybutanoyl-CoA + NADP+ <=> Acetoacetyl-CoA + NADPH + H+ (R01976, EC 1.1.1.157). Catalysed by 3-hydroxybutyryl-CoA dehydrogenase: paaH (QQ992_12965), QQ992_15980.
- D-Glyceraldehyde 3-phosphate => 3-Phospho-D-glycerate. D-Glyceraldehyde 3-phosphate + NADP+ + H2O <=> 3-Phospho-D-glycerate + NADPH + H+ (R01058, EC 1.2.1.9). Catalysed by glyceraldehyde-3-phosphate dehydrogenase (NADP+): QQ992_12100.
- 2-Oxoglutarate => Succinyl-CoA. 2-Oxoglutarate + CoA + NAD+ <=> Succinyl-CoA + CO2 + NADH + H+ (R08549, EC 1.2.1.105). Catalysed by 2-oxoglutarate dehydrogenase E1 component: QQ992_19315; dihydrolipoyl dehydrogenase: lpdA; 2-oxoglutarate dehydrogenase E2 component (dihydrolipoamide succinyltransferase): odhB.
- alpha-D-Glucose 6-phosphate <=> beta-D-Fructose 6-phosphate (R02740, EC 5.3.1.9). Catalysed by glucose-6-phosphate isomerase: pgi.
- L-Serine => Ammonia + Pyruvate. L-Serine <=> Pyruvate + Ammonia (R00220, EC 4.3.1.17, 4.3.1.19). Catalysed by L-serine dehydratase: QQ992_01440, QQ992_05195, QQ992_13350; threonine dehydratase: ilvA (QQ992_12085), ilvA (QQ992_26735).
- Ammonia => Carbamoyl phosphate. ATP + Ammonia + HCO3- <=> ADP + Carbamoyl phosphate + H2O (R00150, EC 2.7.2.2). Catalysed by carbamate kinase: arcC (QQ992_05280).
- Formate => CO2. Formate + NAD+ <=> H+ + CO2 + NADH (R00519, EC 1.17.1.9). Catalysed by formate dehydrogenase: QQ992_03635; formate dehydrogenase major subunit: fdnG (QQ992_02760), fdhF (QQ992_08935); formate dehydrogenase iron-sulfur subunit: fdxH (QQ992_02765), QQ992_08930; formate dehydrogenase subunit delta: QQ992_08940; formate dehydrogenase subunit gamma: QQ992_02770, QQ992_08925.
- D-Gluconic acid => 6-Phospho-D-gluconate. ATP + D-Gluconic acid <=> ADP + 6-Phospho-D-gluconate (R01737, EC 2.7.1.12). Catalysed by gluconokinase: QQ992_12225.
- Formaldehyde => Formate. S-Formylglutathione + H2O <=> Formate + Glutathione (R00527, EC 3.1.2.12). Catalysed by S-formylglutathione hydrolase: fghA (QQ992_06170).
- Formaldehyde => Formate. Formaldehyde + NAD+ + H2O <=> Formate + NADH + H+ (R00604, EC 1.2.1.46). Catalysed by glutathione-independent formaldehyde dehydrogenase: fdhA (QQ992_01610).
- Formaldehyde => Formate. S-(Hydroxymethyl)glutathione + NAD+ <=> S-Formylglutathione + NADH + H+ (R06983, EC 1.1.1.284). Catalysed by S-(hydroxymethyl)glutathione dehydrogenase / alcohol dehydrogenase: QQ992_06165.

Modules complete in this genome:
- Serine biosynthesis, glycerate-3P => serine (M00020)
- Cysteine biosynthesis, serine => cysteine (M00021)
- Citrate cycle, first carbon oxidation, oxaloacetate => 2-oxoglutarate (M00010)
- Citrate cycle, second carbon oxidation, 2-oxoglutarate => oxaloacetate (M00011)
- Glyoxylate cycle (M00012)
- Glycolysis, core module involving three-carbon compounds (M00002)
- Pentose phosphate pathway (Pentose phosphate cycle) (M00004)
- PRPP biosynthesis, ribose-5P => PRPP (M00005)
- Pentose phosphate pathway, oxidative phase, glucose-6P => ribulose-5P (M00006)
- Pentose phosphate pathway, non-oxidative phase, fructose-6P => ribose-5P (M00007)
- Entner-Doudoroff pathway, glucose-6P => glyceraldehyde-3P + pyruvate (M00008)
- Citrate cycle (TCA cycle, Krebs cycle) (M00009)
- Glycine cleavage system (M00621)
- CAM (Crassulacean acid metabolism), dark (M00168)
- Pyruvate oxidation, pyruvate => acetyl-CoA (M00307)
- Methylcitrate cycle (M00982)
